One subsystem of AGORA2 Enterococcus faecium D344SRF, a genome-scale metabolic model of Enterococcus faecium D344SRF, version 2.01: 72 reactions and 54 genes.

1. 2,3-Cyclic UMP 3-nucleotidohydrolase, EC 3.1.4.16
   2,3-cyclic UMP(1-) + H2O → 3-UMP(2-) + H+  (cytosol)
   Genes: WP_002297851.1 or EDAG_RS19405

2. 2,3-Cyclic CMP 3-nucleotidohydrolase, EC 3.1.4.16
   2,3-Cyclic CMP + H2O → 3-cmp + H+  (cytosol)
   Genes: WP_002297851.1 or EDAG_RS19405

3. 2,3-Cyclic AMP 3-nucleotidohydrolase, EC 3.1.4.16
   2,3-Cyclic AMP + H2O → 3-AMP(2-) + H+  (cytosol)
   Genes: EDAG_RS19405 or WP_002297851.1

4. 2,3-Cyclic GMP 3-nucleotidohydrolase, EC 3.1.4.16
   2,3-Cyclic GMP + H2O → 3-GMP + H+  (cytosol)
   Genes: EDAG_RS19405 or WP_002297851.1

5. Adenylate Kinase, EC 2.7.4.3
   AMP + ATP ⇌ 2 ADP  (cytosol)
   Genes: 565665.3.415_17.peg

6. Adentylate Kinase (GTP), EC 2.7.4.10, 2.7.4.4
   AMP + GTP ⇌ ADP + GDP  (cytosol)
   Genes: 565665.3.415_17.peg

7. Adenylate Cyclase, EC 4.6.1.1
   ATP → 3,5-cyclic AMP(1-) + Diphosphate  (cytosol)
   Genes: (EDAG_RS13185 or E6A31_RS11670) or (EDAG_RS13185 or E6A31_RS11670)

8. 3, 5-Cyclic-Nucleotide Phosphodiesterase, EC 3.1.4.17, 3.1.4.53
   3,5-cyclic AMP(1-) + H2O → AMP + H+  (cytosol)
   Genes: EDAG_RS19410

9. Adenosine Kinase, EC 2.7.1.20, 2.7.1.74
   Adenosine + ATP → ADP + AMP + H+  (cytosol)
   Genes: coaE or EDAG_RS17870

10. ADPribose Diphosphatase, EC 3.6.1.13
   ADPribose + H2O → AMP + 2 H+ + alpha-D-Ribose 5-phosphate  (cytosol)
   Genes: EDAG_RS10680 or WP_002323741.1

11. 3, 5-Bisphosphate Nucleotidase, EC 3.1.3.7, 3.1.3.97
   H2O + adenosine 3,5-bismonophosphate(4-) → AMP + phosphate  (cytosol)

12. 3,5-Cyclic-nucleotide 5-nucleotidohydrolase
   3,5-Cyclic nucleotide + H2O ⇌ Nucleoside 5-phosphate  (cytosol)
   Genes: EDAG_RS19410

13. ATPcytidine 5-Phosphotransferase, EC 2.7.1.213, 2.7.1.48
   ATP + Cytidine → ADP + CMP + H+  (cytosol)
   Genes: EDAG_RS12690 or udk

14. cytidine kinase (GTP), EC 2.7.1.213, 2.7.1.48
   Cytidine + GTP → CMP + GDP + H+  (cytosol)
   Genes: EDAG_RS12690 or udk

15. Cytidylate Kinase (CMP), EC 2.7.4.14, 2.7.4.25
   ATP + CMP ⇌ ADP + CDP  (cytosol)
   Genes: EDAG_RS08710 or cmk

16. adenylate kinase (CTP)
   AMP + CTP ⇌ ADP + CDP  (cytosol)
   Genes: 565665.3.415_17.peg

17. Nucleoside-Diphosphate Kinase (ATP:CDP), EC 2.7.4.6
   ATP + CDP ⇌ ADP + CTP  (cytosol)
   Genes: EDAG_RS11860 or WP_002317955.1

18. ribonucleoside-triphosphate reductase (CTP), EC 1.17.4.2
   CTP + Reduced thioredoxin → dCTP + H2O + Oxidized thioredoxin  (cytosol)
   Genes: EDAG_RS17440

19. adenylate kinase (dCTP)
   AMP + dCTP ⇌ ADP + dCDP  (cytosol)
   Genes: 565665.3.415_17.peg

20. Cytidylate Kinase (dCMP), EC 2.7.4.13, 2.7.4.14, 2.7.4.25
   ATP + dCMP ⇌ ADP + dCDP  (cytosol)
   Genes: EDAG_RS08710 or cmk

21. Nucleoside-Diphosphate Kinase (ATP:dCDP), EC 2.7.4.6
   ATP + dCDP ⇌ ADP + dCTP  (cytosol)
   Genes: EDAG_RS11860 or WP_002317955.1

22. Ribonucleoside-Diphosphate Reductase (CDP), EC 1.17.4.1
   CDP + Reduced thioredoxin → dCDP + H2O + Oxidized thioredoxin  (cytosol)
   Genes: EDAG_RS18110 and EDAG_RS11950 and EDAG_RS18105

23. Deoxyadenosine Deaminase, EC 3.5.4.4
   2-deoxyadenosine + H2O + H+ → Deoxyinosine + Ammonium  (cytosol)
   Genes: E6A31_RS07725

24. Deoxyadenosine Kinase, EC 2.7.1.145, 2.7.1.74, 2.7.1.76
   ATP + 2-deoxyadenosine → ADP + dAMP(2-) + H+  (cytosol)
   Genes: (E6A31_RS02690 or EDAG_RS11820 or EDAG_RS09695 or EDAG_RS15365) and (WP_002317563.1 or EDAG_RS09695 or EDAG_RS15365 or E6A31_RS01965 or EDAG_RS11820)

25. ATP:AMP Phosphotransferase Ec:2.7.4.11
   ATP + dAMP(2-) ⇌ ADP + dADP  (cytosol)
   Genes: EDAG_RS10010 or E6A31_RS00440

26. adenylate kinase (dATP)
   AMP + dATP ⇌ ADP + dADP  (cytosol)
   Genes: 565665.3.415_17.peg

27. guanylate kinase (GMPdATP), EC 2.7.4.8
   dATP + GMP ⇌ dADP + GDP  (cytosol)
   Genes: EDAG_RS08370 or WP_002287358.1

28. Nucleoside-Diphosphate Kinase (ATP:dADP), EC 2.7.4.6
   ATP + dADP ⇌ ADP + dATP  (cytosol)
   Genes: EDAG_RS11860 or WP_002317955.1

29. Deoxyuridine Kinase (ATP:Deoxyuridine), EC 2.7.1.145, 2.7.1.21
   ATP + Deoxyuridine → ADP + dUMP + H+  (cytosol)
   Genes: EDAG_RS11455 or WP_002300128.1

30. Thymidylate Synthase, EC 2.1.1.45
   dUMP + 5,10-Methylenetetrahydrofolate → 7,8-Dihydrofolate + dTMP  (cytosol)
   Genes: 565665.3.162_20.peg

31. DTMP Kinase, EC 2.7.4.12, 2.7.4.13, 2.7.4.9
   ATP + dTMP → ADP + dTDP  (cytosol)
   Genes: EDAG_RS17400 or tmk

32. adenylate kinase (dTTP)
   AMP + dTTP ⇌ ADP + dTDP  (cytosol)
   Genes: 565665.3.415_17.peg

33. Nucleoside-Diphosphate Kinase (ATP:dTDP), EC 2.7.4.6
   ATP + dTDP ⇌ ADP + dTTP  (cytosol)
   Genes: EDAG_RS11860 or WP_002317955.1

34. ATP:dUMP Phosphotransferase, EC 3.2.1.18
   ATP + dUMP ⇌ ADP + dUDP  (cytosol)
   Genes: (EDAG_RS08370 or WP_002287358.1) or tmk

35. adenylate kinase (dUTP)
   AMP + dUTP ⇌ ADP + dUDP  (cytosol)
   Genes: 565665.3.415_17.peg

36. Nucleoside-Diphosphate Kinase (ATP:dUDP), EC 2.7.4.6
   ATP + dUDP ⇌ ADP + dUTP  (cytosol)
   Genes: EDAG_RS11860 or WP_002317955.1

37. Deoxyuridine Phosphorylase, EC 2.4.2.1, 2.4.2.2, 2.4.2.3, 2.4.2.4
   Deoxyuridine + phosphate ⇌ 2-Deoxy-D-ribose 1-phosphate + uracil  (cytosol)
   Genes: (EDAG_RS10160 or EDAG_RS10165) or (WP_002298573.1 or EDAG_RS10205) or (deoD or E6A31_RS00285)

38. Guanosine ribohydrolase, EC 3.2.2.1
   Guanosine + H2O → Guanine + D-ribose  (cytosol)
   Genes: EDAG_RS20085 or WP_002296444.1

39. Inosine hydrolase, EC 3.2.2.8
   H2O + Inosine → Hypoxanthine + D-ribose  (cytosol)
   Genes: (EDAG_RS20085 or WP_002296444.1) or WP_002300666.1

40. Nucleoside-Diphosphate Kinase (ATP:GDP), EC 2.7.4.6
   ATP + GDP ⇌ ADP + GTP  (cytosol)
   Genes: EDAG_RS11860 or WP_002317955.1

41. Nucleoside-Diphosphate Kinase (ATP:DIDP), EC 2.7.4.6
   ATP + dIDP ⇌ ADP + dITP(4-)  (cytosol)
   Genes: WP_002317955.1

42. Nucleoside-Diphosphate Kinase (ATP:UDP), EC 2.7.4.6
   ATP + UDP ⇌ ADP + UTP  (cytosol)
   Genes: 565665.3.803_16.peg

43. CTP Synthase (NH3), EC 6.3.4.2
   ATP + Ammonium + UTP → ADP + CTP + 2 H+ + phosphate  (cytosol)
   Genes: EDAG_RS15800

44. UTPcytidine 5-phosphotransferase, EC 2.7.1.48
   Cytidine + UTP → CMP + H+ + UDP  (cytosol)
   Genes: EDAG_RS12690 or udk

45. ribonucleoside-triphosphate reductase (UTP), EC 1.17.4.2
   Reduced thioredoxin + UTP → dUTP + H2O + Oxidized thioredoxin  (cytosol)
   Genes: EDAG_RS17440

46. Uridine triphosphate:AMP phosphotransferase, EC 2.7.4.10
   AMP + UTP ⇌ ADP + UDP  (cytosol)
   Genes: 565665.3.415_17.peg

47. ATP:nucleoside-phosphate phosphotransferase
   ATP + Nucleoside phosphate ⇌ ADP + Nucleoside diphosphate  (cytosol)
   Genes: EDAG_RS08370 or WP_002287358.1

48. 3, 5-Cyclic-Nucleotide Phosphodiesterase, EC 3.1.4.17, 3.1.4.35
   3,5-cyclic GMP(1-) + H2O → GMP + H+  (cytosol)
   Genes: EDAG_RS19410

49. Guanylate Kinase (GMP:ATP), EC 2.7.4.8
   ATP + GMP ⇌ ADP + GDP  (cytosol)
   Genes: (WP_002287358.1 or EDAG_RS08370) or (EDAG_RS08370 or WP_002287358.1)

50. GMP Reductase, EC 1.7.1.7
   GMP + 2 H+ + NADPH → IMP + NADP+ + Ammonium  (cytosol)
   Genes: 565665.3.885.peg

51. Adenylosuccinate Synthase, EC 6.3.4.4
   L-aspartate + GTP + IMP → N6-(1,2-Dicarboxyethyl)-AMP + GDP + 2 H+ + phosphate  (cytosol)
   Genes: 565665.3.1586.peg

52. IMP Dehydrogenase, EC 1.1.1.205
   H2O + IMP + NAD+ → H+ + NADH + Xanthosine 5-phosphate  (cytosol)
   Genes: 565665.3.460_19.peg

53. GMP Synthase, EC 6.3.5.2
   ATP + L-glutamine + H2O + Xanthosine 5-phosphate → AMP + L-glutamate + GMP + 2 H+ + Diphosphate  (cytosol)
   Genes: 565665.3.2459_17.peg

54. Purine-Nucleoside Phosphorylase (Adenosine), EC 2.4.2.1
   Adenosine + phosphate ⇌ Adenine + alpha-D-Ribose 1-phosphate  (cytosol)
   Genes: (EDAG_RS10160 or EDAG_RS10165) or (E6A31_RS00285 or deoD)

55. adenine deaminase, EC 3.5.4.2
   Adenine + H2O + H+ → Hypoxanthine + Ammonium  (cytosol)
   Genes: WP_002297577.1 or EDAG_RS13840

56. Purine-Nucleoside Phosphorylase (Xanthosine), EC 2.4.2.-, 2.4.2.1
   phosphate + xanthosine ⇌ alpha-D-Ribose 1-phosphate + Xanthine  (cytosol)
   Genes: (EDAG_RS10165 or EDAG_RS10160) or (deoD or E6A31_RS00285)

57. Ribonucleoside-Diphosphate Reductase (ADP), EC 1.17.4.1
   ADP + Reduced thioredoxin → dADP + H2O + Oxidized thioredoxin  (cytosol)
   Genes: EDAG_RS18110 and EDAG_RS11950 and EDAG_RS18105

58. Ribonucleoside-Diphosphate Reductase (GDP), EC 1.17.4.1
   GDP + Reduced thioredoxin → dGDP + H2O + Oxidized thioredoxin  (cytosol)
   Genes: EDAG_RS18110 and EDAG_RS18105 and EDAG_RS11950

59. adenylate kinase (dGTP)
   AMP + dGTP ⇌ ADP + dGDP  (cytosol)
   Genes: 565665.3.415_17.peg

60. Deoxyguanylate Kinase (dGMP:ATP), EC 2.7.4.12, 2.7.4.13, 2.7.4.8
   ATP + dGMP ⇌ ADP + dGDP  (cytosol)
   Genes: (EDAG_RS08370 or WP_002287358.1) or (EDAG_RS08370 or WP_002287358.1)

61. Nucleoside-Diphosphate Kinase (ATP:dGDP), EC 2.7.4.6
   ATP + dGDP ⇌ ADP + dGTP  (cytosol)
   Genes: EDAG_RS11860 or WP_002317955.1

62. Nucleoside triphosphate tripolyhydrolase, EC 3.1.5.1
   dGTP + H2O → Deoxyguanosine + triphosphate(5-)  (cytosol)
   Genes: EDAG_RS19725

63. ATP:Deoxyguanosine 5-Phosphotransferase, EC 2.7.1.113
   ATP + Deoxyguanosine → ADP + dGMP + H+  (cytosol)
   Genes: ((EDAG_RS15365 or EDAG_RS09695 or E6A31_RS02690 or EDAG_RS11820) and (WP_002317563.1 or EDAG_RS09695 or EDAG_RS15365 or E6A31_RS01965 or EDAG_RS11820)) or (EDAG_RS09695 or EDAG_RS15365 or E6A31_RS02690 or EDAG_RS11820)

64. adenylate kinase (Inorganic triphosphate), EC 2.7.4.3
   AMP + triphosphate(5-) ⇌ ADP + Diphosphate  (cytosol)
   Genes: EDAG_RS10010 or E6A31_RS00440

65. Ribonucleoside-Diphosphate Reductase (UDP), EC 1.17.4.1
   Reduced thioredoxin + UDP → dUDP + H2O + Oxidized thioredoxin  (cytosol)
   Genes: EDAG_RS11950 and EDAG_RS18105 and EDAG_RS18110

66. ribonucleoside-triphosphate reductase (ATP), EC 1.17.4.2
   ATP + Reduced thioredoxin → dATP + H2O + Oxidized thioredoxin  (cytosol)
   Genes: EDAG_RS17440

67. ribonucleoside-triphosphate reductase (GTP), EC 1.17.4.2
   GTP + Reduced thioredoxin → dGTP + H2O + Oxidized thioredoxin  (cytosol)
   Genes: EDAG_RS17440

68. Thymidine Kinase (ATP:Thymidine), EC 2.7.1.145, 2.7.1.21
   ATP + Thymidine → ADP + dTMP + H+  (cytosol)
   Genes: EDAG_RS11455 or WP_002300128.1

69. UMP Kinase, EC 2.7.4.14, 2.7.4.22, 2.7.4.4
   ATP + UMP ⇌ ADP + UDP  (cytosol)
   Genes: (EDAG_RS10010 or E6A31_RS00440) or (WP_002287358.1 or EDAG_RS08370)

70. Xanthosine hydrolase, EC 3.2.2.8
   H2O + xanthosine → D-ribose + Xanthine  (cytosol)
   Genes: WP_002296444.1 or EDAG_RS20085

71. ITPcytidine 5-phosphotransferase, EC 2.7.4.14
   Cytidine + ITP(3-) → CMP + H+ + IDP(3-)  (cytosol)
   Genes: EDAG_RS08710 or cmk

72. Nucleoside-Diphosphate Kinase (ATP:IDP), EC 2.7.4.6
   ATP + IDP(3-) ⇌ ADP + ITP(3-)  (cytosol)
   Genes: EDAG_RS11860 or WP_002317955.1

Subsystem: Nucleotide interconversion